84023.0 (lanl/friendlyNets): molybdenum cofactor biosynthesis
Organism: Clostridium autoethanogenum
5 reactions and 9 genes.
The model file names no subsystems; reactions are grouped by the subsystem or pathway that their identifiers have in BiGG, VMH, KEGG or MetaCyc, so a group may be only a fragment of its pathway.

reaction | equation | compartment | EC | gene rule | PMID
rxn05619_c0: ATP phosphohydrolase (molybdate-importing) | Molybdate [extracellular space] + H2O [cytosol] + ATP [cytosol] => Molybdate [cytosol] + ADP [cytosol] + Phosphate [cytosol] + H+ [cytosol] | several | 3.6.3.29, 3.A.1.8.- | WP_013237171.1 | -
rxn16583_c0: adenylyl-molybdopterin:molybdate molybdate transferase (AMP-forming) | 5'-O-{[({[(5aR,8R,9aR)-2-amino-4-oxo-6-sulfanyl-7-sulfido-3,5,5a,8,9a,10-hexahydro-4H-pyrano[3,2-g]pteridin-8-yl]methoxy}phosphinato)oxy]phosphinato}adenosine + H+ + Molybdate => Mo-molybdopterin + H2O + AMP | cytosol | 2.10.1.1 | WP_023162853.1 or WP_023161675.1 or WP_013238671.1 or WP_023163440.1 or WP_013238371.1 | -
rxn45425_c0 | A(H2) + S-Adenosyl-L-methionine + GTP <=> 5'-Deoxyadenosine + an oxidized electron carrier + (8S)-3',8-cyclo-7,8-dihydroguanosine 5'-triphosphate + L-Methionine + H+ | cytosol | 4.1.99.22 | WP_013239967.1 | -
rxn45996_c0 | H2O + (8S)-3',8-cyclo-7,8-dihydroguanosine 5'-triphosphate <=> 8-amino-2,12,12-trihydroxy-4,4a,5a,6,9,10,11,11a,12,12a-decahydro-[1,3,2]dioxaphosphinino[4',5':5,6]pyrano[3,2-g]pteridine 2-oxide + PPi | cytosol | 4.6.1.17 | WP_013239153.1 | -
rxn16574_c0: ATP:molybdopterin adenylyltransferase | Molybdopterin + ATP <=> PPi + 5'-O-{[({[(5aR,8R,9aR)-2-amino-4-oxo-6-sulfanyl-7-sulfido-3,5,5a,8,9a,10-hexahydro-4H-pyrano[3,2-g]pteridin-8-yl]methoxy}phosphinato)oxy]phosphinato}adenosine | cytosol | 2.7.7.75 | WP_013239154.1 | -